AGORA2 Acinetobacter baumannii MDR TJ: Pyruvate metabolism
Organism: Acinetobacter baumannii MDR TJ
18 reactions and 29 genes.

reaction | equation | compartment | EC | gene rule | PMID
AACGLYDH: aldehyde dehydrogenase (aminoacetaldehyde, nad[c]) | Aminoacetaldehyde + H2O + NAD+ <=> Glycine + 2 H+ + NADH | cytosol | 1.2.1.3 | ABTJ_RS06580 or ABTJ_RS08715 or ABTJ_RS11550 or ABTJ_RS14085 or ABTJ_RS05195 or ABTJ_RS07105 or ABTJ_RS05430 or ABTJ_RS16430 | -
ACKr: acetate kinase | Acetate + ATP <=> Acetyl phosphate + ADP | cytosol | 2.7.2.1 | ABTJ_RS16260 | -
PTAr: phosphotransacetylase | Acetyl-CoA + phosphate <=> Acetyl phosphate + CoA | cytosol | 2.3.1.8 | ABTJ_RS16265 | -
AKGS: 2-Oxogluterate synthase | CO2 + NADH + Succinyl-CoA => 2-Oxoglutarate + CoA + NAD+ | cytosol | 1.2.4.2, 1.8.1.4, 2.3.1.61 | ABTJ_RS03735 or ABTJ_RS03745 or ABTJ_RS03740 | -
ALCD19: alcohol dehydrogenase (glycerol) | D-Glyceraldehyde + H+ + NADH <=> Glycerol + NAD+ | cytosol | 1.1.1.1 | ABTJ_RS09010 or ABTJ_RS07370 or ABTJ_RS03660 or ABTJ_RS05485 or ABTJ_RS00225 or ABTJ_RS07120 | -
L_LACD: L-Lactate dehydrogenase, irreversible | 2 Ferricytochrome c + L-lactate => 2 Ferrocytochrome C + 2 H+ + Pyruvate | cytosol | - | ABTJ_RS18475 | -
LDH_D: D-Lactate Dehydrogenase | D-lactate + NAD+ <=> H+ + NADH + Pyruvate | cytosol | 1.1.1.28 | ABTJ_RS18470 | -
PYRDC: pyruvate decarboxylase | H+ + Pyruvate => Acetaldehyde + CO2 | cytosol | 4.1.1.1 | ABTJ_RS05205 | -
ACALD: acetaldehyde dehydrogenase (acetylating) | Acetaldehyde + CoA + NAD+ <=> Acetyl-CoA + H+ + NADH | cytosol | 1.2.1.10 | - | -
ACCOACL: Acetyl-CoA:carbon-dioxide ligase (ADP-forming) | Acetyl-CoA + Carboxybiotin-carboxyl-carrier protein => Holocarboxylase (biotin covalent bound to Lys residue of apoC) + Malonyl-CoA | cytosol | 6.4.1.2 | ABTJ_RS02900 and ABTJ_RS15670 | -
L_LACD2: L-Lactate dehydrogenase (ubiquinone) | L-lactate + Ubiquinone-8 => Pyruvate + Ubiquinol-8 | cytosol | 1.1.2.3 | ABTJ_RS18475 | -
L_LACD3: L-Lactate dehydrogenase (menaquinone) | L-lactate + Menaquinone 8 => Menaquinol 8 + Pyruvate | cytosol | 1.1.2.3 | ABTJ_RS18475 | -
ME2: Malic Enzyme (NADP) | L-malate + NADP+ => CO2 + NADPH + Pyruvate | cytosol | 1.1.1.40 | ABTJ_RS11605 or ABTJ_RS05780 | -
PPCr: phosphoenolpyruvate carboxylase, reversible | H+ + Oxaloacetate + phosphate <=> CO2 + H2O + Phosphoenolpyruvate | cytosol | 4.1.1.31 | ABTJ_RS00155 | -
D_LACD: D-Lactate dehydrogenase irreversible | 2 Ferricytochrome c + D-lactate => 2 Ferrocytochrome C + 2 H+ + Pyruvate | cytosol | 1.1.2.4, 1.1.2.5 | ABTJ_RS18470 | -
GLYOX: Hydroxyacylglutathione Hydrolase | H2O + (R)-S-lactoylglutathionate(1-) => Reduced glutathione + H+ + D-lactate | cytosol | 3.1.2.6 | ABTJ_RS06650 | -
LGTHL: Lactoylglutathione Lyase | Reduced glutathione + methylglyoxal => (R)-S-lactoylglutathionate(1-) | cytosol | 4.4.1.5 | ABTJ_RS05315 | -
LDH_D2: D-lactate dehydrogenase | D-lactate + Ubiquinone-8 => Pyruvate + Ubiquinol-8 | cytosol | 1.1.2.4 | ABTJ_RS18470 | -